Pathway: Ribosome - Corynebacterium diphtheriae NCTC 13129
KEGG pathway cdi03010
Organism: Corynebacterium diphtheriae NCTC 13129 (Prokaryotes > Bacteria > Actinomycetota > Corynebacterium)
Genes are placed on KEGG's reference pathway by orthology. The organism may not use every step.
Class: Genetic Information Processing > Translation

## Genes
  rpsA (DIP1148): 30S ribosomal protein S1 [K02945]
  rpsB (DIP1508): 30S ribosomal protein S2 [K02967]
  rpsC (DIP0479): 30S ribosomal protein S3 [K02982]
  rpsD (DIP0548): 30S ribosomal protein S4 [K02986]
  rpsE (DIP0527): 30S ribosomal protein S5 [K02988]
  rpsF (DIP2291): 30S ribosomal protein S6 [K02990]
  rpsG (DIP0468): 30S ribosomal protein S7 [K02992]
  rpsH (DIP0524): 30S ribosomal protein S8 [K02994]
  rpsI (DIP0562): 30S ribosomal protein S9 [K02996]
  rpsJ (DIP0472): 30S ribosomal protein S10 [K02946]
  rpsK (DIP0547): 30S ribosomal protein S11 [K02948]
  rpsL (DIP0467): 30S ribosomal protein S12 [K02950]
  rpsM (DIP0546): 30S ribosomal protein S13 [K02952]
  rpsN (DIP0849): 30S ribosomal protein S14 [K02954]
  rpsO (DIP1468): 30S ribosomal protein S15 [K02956]
  rpsP (DIP1532): 30S ribosomal protein S16 [K02959]
  rpsQ (DIP0482): 30S ribosomal protein S17 [K02961]
  rpsR2 (DIP0848): 30S ribosomal protein S18-2 [K02963]
  rpsS (DIP0477): 30S ribosomal protein S19 [K02965]
  rpsT (DIP1766): 30S ribosomal protein S20 [K02968]
  rplA (DIP0433): 50S ribosomal protein L1 [K02863]
  rplB (DIP0476): 50S ribosomal protein L2 [K02886]
  rplC (DIP0473): 50S ribosomal protein L3 [K02906]
  rplD (DIP0474): 50S ribosomal protein L4 [K02926]
  rplE (DIP0488): 50S ribosomal protein L5 [K02931]
  rplF (DIP0525): 50S ribosomal protein L6 [K02933]
  rplL (DIP0437): 50S ribosomal protein L7/L12 [K02935]
  rplI (DIP2289): 50S ribosomal protein L9 [K02939]
  rplJ (DIP0436): 50S ribosomal protein L10 [K02864]
  rplK (DIP0432): 50S ribosomal protein L11 [K02867]
  rplM (DIP0561): 50S ribosomal protein L13 [K02871]
  rplN (DIP0486): 50S ribosomal protein L14 [K02874]
  rplO (DIP0529): 50s ribosomal protein L15 [K02876]
  rplP (DIP0480): 50S ribosomal protein L16 [K02878]
  rplQ (DIP0550): 50S ribosomal protein L17 [K02879]
  rplR (DIP0526): 50S ribosomal protein L18 [K02881]
  rplS (DIP1527): 50S ribosomal protein L19 [K02884]
  rplT (DIP1162): 50S ribosomal protein L20 [K02887]
  rplU (DIP1781): 50S ribosomal protein L21 [K02888]
  rplV (DIP0478): 50S ribosomal protein L22 [K02890]
  rplW (DIP0475): 50S ribosomal protein L23 [K02892]
  rplX (DIP0487): 50S ribosomal protein L24 [K02895]
  DIP0901: Putative 50S ribosomal protein L25 [K02897]
  rpmA (DIP1780): 50S ribosomal protein L27 [K02899]
  rpmB2 (DIP0851): 50S ribosomal protein L28-2 [K02902]
  rpmC (DIP0481): 50S ribosomal protein L29 [K02904]
  rpmD (DIP0528): 50S ribosomal protein L30 [K02907]
  rpmE (DIP0852): 50S ribosomal protein L31 type B-2 [K02909]
  rpmF (DIP0853): 50S ribosomal protein L32 [K02911]
  rpmG (DIP0850): 50S ribosomal protein L33 type 1 [K02913]
  rpmH (DIP2382): 50S ribosomal protein L34 [K02914]
  rpmI (DIP1161): 50S ribosomal protein L35 [K02916]
  rpmJ (DIP1872): 50S ribosomal protein L36 [K02919]
  16S_rRNA (16S_rRNA-1): 16S ribosomal RNA [K01977]
  16S_rRNA (16S_rRNA-3): 16S ribosomal RNA [K01977]
  16S_rRNA (16S_rRNA-2): 16S ribosomal RNA [K01977]
  16S_rRNA (16S_rRNA-4): 16S ribosomal RNA [K01977]
  16S_rRNA (16S_rRNA-5): 16S ribosomal RNA [K01977]
  23S_rRNA (23S_rRNA-1): possible 23S ribosomal RNA [K01980]
  23S_rRNA (23S_rRNA-3): possible 23S ribosomal RNA [K01980]
  5S_rRNA (5S_rRNA-1): 5S ribosomal RNA [K01985]
  5S_rRNA (5S_rRNA-4): 5S ribosomal RNA [K01985]
  5S_rRNA (5S_rRNA-5): 5S ribosomal RNA [K01985]
  5S_rRNA (5S_rRNA-2): 5S ribosomal RNA [K01985]
  5S_rRNA (5S_rRNA-3): 5S ribosomal RNA [K01985]
